Thiamine metabolism in Dehalococcoides mccartyi 195
Subsystem of Dehalococcoides_ethenogenes_195_SEED_model (yw595/SEED), a genome-scale metabolic model of Dehalococcoides mccartyi 195. It holds 3 reactions and 3 genes.
The model file names no subsystems; reactions are grouped by the subsystem or pathway that their identifiers have in BiGG, VMH, KEGG or MetaCyc, so a group may be only a fragment of its pathway.

reaction | equation | compartment | EC | gene rule | PMID
rxn02305: 2-Methyl-4-amino-5-hydroxymethylpyrimidine-diphosphate:4-methyl-5- | H+ + 4-Methyl-5--2-phosphoethyl-thiazole + 4-Amino-2-methyl-5-diphosphomethylpyrimidine <=> PPi + Thiamine phosphate | cytosol | 2.5.1.3 | peg.880 | -
rxn03909: 1-Deoxy-D-xylulose-5-phosphate pyruvate-lyase (carboxylating) | Pyruvate + H+ + Glyceraldehyde3-phosphate => CO2 + 1-deoxy-D-xylulose5-phosphate | cytosol | 2.2.1.7 | peg.846 | -
rxn00440: ATP:thiamin pyrophosphotransferase | ATP + Thiamin <=> AMP + TPP | cytosol | 2.7.6.2 | GAPFILLING | -

Genes: peg.880, peg.846, GAPFILLING